AGORA2 Escherichia coli APEC O78: Flavonoid, isoflavonoid, and polyphenol metabolism
Organism: Escherichia coli APEC O78
23 reactions and 21 genes.

- S-Adenosyl-L-methionine + zymosterol <-> S-Adenosyl-L-homocysteine + Fecosterol + proton in the cytosol. S-Adenosyl-L-methionine:zymosterol C-methyltransferase, encoded by APECO78_RS18490 or WP_000816232.1.
- S-Adenosyl-L-methionine + Cycloartenol <-> 24-Methylenecycloartanol + S-Adenosyl-L-homocysteine + proton in the cytosol. S-Adenosyl-L-methionine: Cycloartenol Methyltransferase, encoded by WP_000816232.1 or APECO78_RS18490.
- Protein N6,N6-dimethyl-L-lysine + S-Adenosyl-L-methionine <-> Protein N6,N6,N6-trimethyl-L-lysine + S-Adenosyl-L-homocysteine in the cytosol. S-Adenosyl-L-methionine:cytochrome-c-L-lysine N6-methyltransferase, encoded by APECO78_RS15620.
- S-Adenosyl-L-methionine + Calmodulin L-lysine <-> S-Adenosyl-L-homocysteine + Calmodulin N6-methyl-L-lysine + proton in the cytosol. S-Adenosyl-L-methionine:calmodulin-L-lysine N6-methyltransferase, encoded by APECO78_RS15620.
- 16-Methoxy-2,3-dihydro-3-hydroxytabersonine + S-Adenosyl-L-methionine <-> S-Adenosyl-L-homocysteine + Deacetoxyvindoline + proton in the cytosol. S-adenosyl-L-methionine:16-methoxy-2,3-dihydro-3-hydroxytabersonine N-methyltransferase, encoded by APECO78_RS04255 or WP_000805443.1.
- S-Adenosyl-L-methionine + Apigenin <-> Acacetin + S-Adenosyl-L-homocysteine + proton in the cytosol. S-Adenosyl-L-methionine:5,7,4-trihydroxyflavone 4-O-methyltransferase, encoded by APECO78_RS12605 or WP_000098911.1.
- Caffeoyl-CoA + Pelargonidin 3,5-di-beta-D-glucoside <-> Coenzyme A + proton + Pelargonidin 3-glucoside 5-caffeoylglucoside in the cytosol. hydroxycinnamoyl-CoA:anthocyanidin 3,5-diglucoside 5-O-glucoside-6-O-hydroxycinnamoyltransferase, encoded by APECO78_RS23405.
- Caffeoyl-CoA + Delphinidin 3,5-diglucoside <-> Coenzyme A + Delphinidin 3-glucoside 5-caffoyl-glucoside + proton in the cytosol. hydroxycinnamoyl-CoA:anthocyanidin 3,5-diglucoside 5-O-glucoside-6-O-hydroxycinnamoyltransferase, encoded by APECO78_RS23405.
- 4-coumaroyl-CoA(4-) + Pelargonidin 3,5-di-beta-D-glucoside <-> Pelargonidin 3-O-beta-D-glucoside 5-O-(6-coumaroyl-beta-D-glucoside) + Coenzyme A in the cytosol. hydroxycinnamoyl-CoA:anthocyanidin 3,5-diglucoside 5-O-glucoside-6-O-hydroxycinnamoyltransferase, encoded by APECO78_RS23405.
- 4-coumaroyl-CoA(4-) + Delphinidin 3,5-diglucoside <-> Delphinidin 3-O-beta-D-glucoside 5-O-(6-coumaroyl-beta-D-glucoside) + Coenzyme A in the cytosol. hydroxycinnamoyl-CoA:anthocyanidin 3,5-diglucoside 5-O-glucoside-6-O-hydroxycinnamoyltransferase, encoded by APECO78_RS23405.
- Caffeoyl-CoA + Cyanin <-> Cyanidin 3-glucoside 5-caffeoylglucoside + Coenzyme A + proton in the cytosol. hydroxycinnamoyl-CoA:anthocyanidin 3,5-diglucoside 5-O-glucoside-6-O-hydroxycinnamoyltransferase, encoded by APECO78_RS23405.
- 4-coumaroyl-CoA(4-) + Cyanin <-> Cyanidin 3-O-beta-D-glucoside 5-O-(6-coumaroyl-beta-D-glucoside) + Coenzyme A in the cytosol. hydroxycinnamoyl-CoA:anthocyanidin 3,5-diglucoside 5-O-glucoside-6-O-hydroxycinnamoyltransferase, encoded by APECO78_RS23405.
- Kievitone hydrate <-> Water + Kievitone in the cytosol. Kievitone-hydrate hydro-lyase, encoded by APECO78_RS10695.
- 4-Methylumbelliferyl acetate + Water <-> Acetate + proton + Hymecromone in the cytosol. 4-Methylumbelliferyl-acetate acylhydrolase, encoded by WP_000801846.1 or APECO78_RS06100.
- anthranilate + Malonyl-CoA <-> Coenzyme A + N-Malonylanthranilate in the cytosol. Malonyl-CoA:anthranilate N-malonyltransferase, encoded by WP_001186650.1 or APECO78_RS04410.
- Nicotinamide adenine dinucleotide + (R)-Mandelate <-> Benzoylformate + proton + Nicotinamide adenine dinucleotide - reduced in the cytosol. (R)-mandelate:NAD+ 2-oxidoreductase, encoded by WP_000799956.1 or WP_015364514.1 or APECO78_RS21800.
- O2 + Quercetin <-> 2-Protocatechoylphloroglucinolcarboxylate + carbon monoxide in the cytosol. quercetin:oxygen 2,3-oxidoreductase (decyclizing), encoded by WP_000639066.1.
- Water + Nicotinamide adenine dinucleotide + (R)-(+)-Citronellal <-> Citronellate + 2 proton + Nicotinamide adenine dinucleotide - reduced in the cytosol. (R)-(+)-Citronellal:NAD+ Oxidoreductase, encoded by WP_015364514.1 or WP_000799956.1 or APECO78_RS21800.
- Water + Nicotinamide adenine dinucleotide + (S)-3,7-Dimethyloct-6-enal <-> Citronellate + 2 proton + Nicotinamide adenine dinucleotide - reduced in the cytosol. (S)-(-)-Citronellal:NAD+ Oxidoreductase, encoded by APECO78_RS21800 or WP_015364514.1 or WP_000799956.1.
- Nicotinamide adenine dinucleotide phosphate + Thiomorpholine 3-carboxylate <-> 3,4-Dehydrothiomorpholine-3-carboxylate + proton + Nicotinamide adenine dinucleotide phosphate - reduced in the cytosol. thiomorpholine-3-carboxylate:NADP+ 5,6-oxidoreductase, encoded by APECO78_RS09005 or WP_001028095.1.
- Nicotinamide adenine dinucleotide + Thiomorpholine 3-carboxylate <-> 3,4-Dehydrothiomorpholine-3-carboxylate + proton + Nicotinamide adenine dinucleotide - reduced in the cytosol. thiomorpholine-3-carboxylate:NAD+ 5,6-oxidoreductase, encoded by WP_001028095.1 or APECO78_RS09005.
- Violaxanthin <-> Neoxanthin in the cytosol. violaxanthin-neoxanthin isomerase (epoxide-opening), encoded by APECO78_RS03535 or APECO78_RS07565.
- 9-cis-Neoxanthin <-> 9-cis-Violaxanthin in the cytosol. violaxanthin-neoxanthin isomerase (epoxide-opening), encoded by APECO78_RS07565 or APECO78_RS03535.

Genes: APECO78_RS18490, WP_000816232.1, APECO78_RS15620, APECO78_RS23405, APECO78_RS10695, WP_000801846.1, APECO78_RS06100, WP_001186650.1, APECO78_RS04410, APECO78_RS04255, WP_000805443.1, WP_000799956.1, WP_015364514.1, APECO78_RS21800, WP_000639066.1, APECO78_RS12605, WP_000098911.1, APECO78_RS09005, WP_001028095.1, APECO78_RS03535, APECO78_RS07565